A KEGG organism pathway
Organism: Streptococcus agalactiae 2-22 (serotype Ib) (Prokaryotes > Bacteria > Bacilli > Streptococcus)
Genes are placed on KEGG's reference pathway by orthology. The organism may not use every step.

Reaction sequence 1
(1) ADP => dADP. dADP + Thioredoxin disulfide + H2O <=> Thioredoxin + ADP (R02017, EC 1.17.4.1). Catalysed by ribonucleoside-diphosphate reductase alpha chain: GBS222_0381, GBS222_0690; ribonucleoside-diphosphate reductase beta chain: nrdF (GBS222_0379), nrdF (GBS222_0689).
(2) dADP <=> dATP. ATP + dADP <=> ADP + dATP (R01137, EC 2.7.4.6). Catalysed by nucleoside-diphosphate kinase: ndk (GBS222_0771).
(3) New starting compound: GDP => dGDP. dGDP + Thioredoxin disulfide + H2O <=> GDP + Thioredoxin (R02019, EC 1.17.4.1). Catalysed by ribonucleoside-diphosphate reductase alpha chain: GBS222_0381, GBS222_0690; ribonucleoside-diphosphate reductase beta chain: nrdF.
(4) dGDP <=> dGTP. ATP + dGDP <=> ADP + dGTP (R01857, EC 2.7.4.6). Catalysed by nucleoside-diphosphate kinase: ndk.
(5) New starting compound: CDP => dCDP. dCDP + Thioredoxin disulfide + H2O <=> Thioredoxin + CDP (R02024, EC 1.17.4.1). Catalysed by ribonucleoside-diphosphate reductase alpha chain: GBS222_0381, GBS222_0690; ribonucleoside-diphosphate reductase beta chain: nrdF.
(6) dCDP <=> dCTP. ATP + dCDP <=> ADP + dCTP (R02326, EC 2.7.4.6). Catalysed by nucleoside-diphosphate kinase: ndk.
(7) New starting compound: UDP <=> dUDP. dUDP + Thioredoxin disulfide + H2O <=> Thioredoxin + UDP (R02018, EC 1.17.4.1). Catalysed by ribonucleoside-diphosphate reductase alpha chain: GBS222_0381, GBS222_0690; ribonucleoside-diphosphate reductase beta chain: nrdF.
(8) dUDP <=> dUTP. ATP + dUDP <=> ADP + dUTP (R02331, EC 2.7.4.6). Catalysed by nucleoside-diphosphate kinase: ndk.

Reaction sequence 2
(1) UDP <=> dUDP. Reaction R02018 (GBS222_0381, GBS222_0690, nrdF), as in step 7 of reaction sequence 1.
(2) dUDP <=> dUTP. Reaction R02331 (ndk), as in step 8 of reaction sequence 1.
(3) dUTP => dUMP. dUTP + H2O <=> dUMP + Diphosphate (R02100, EC 3.6.1.23). Catalysed by dUTP diphosphatase: dut (GBS222_0260).
(4) dUMP => dTMP. dUMP + 5,10-Methylenetetrahydrofolate <=> Dihydrofolate + dTMP (R02101, EC 2.1.1.45). Catalysed by thymidylate synthase: thyA (GBS222_1069).
(5) dTMP => dTDP. ATP + dTMP <=> ADP + dTDP (R02094, EC 2.7.4.9). Catalysed by dTMP kinase: tmk (GBS222_1307).
(6) dTDP <=> dTTP. ATP + dTDP <=> ADP + dTTP (R02093, EC 2.7.4.6). Catalysed by nucleoside-diphosphate kinase: ndk.

Reaction sequence 3
(1) IMP => Xanthosine 5'-phosphate. IMP + NAD+ + H2O <=> Xanthosine 5'-phosphate + NADH + H+ (R01130, EC 1.1.1.205). Catalysed by IMP dehydrogenase: guaB (GBS222_1751).
(2) Xanthosine 5'-phosphate => GMP. ATP + Xanthosine 5'-phosphate + Ammonia <=> AMP + Diphosphate + GMP (R01230, EC 6.3.5.2). Catalysed by GMP synthase (glutamine-hydrolysing): guaA (GBS222_0809). Alternatively: ATP + Xanthosine 5'-phosphate + L-Glutamine + H2O <=> AMP + Diphosphate + GMP + L-Glutamate (R01231, EC 6.3.5.2). Catalysed by GMP synthase (glutamine-hydrolysing): guaA.
(3) GMP <=> GDP. ATP + GMP <=> ADP + GDP (R00332, EC 2.7.4.8). Catalysed by guanylate kinase: gmk (GBS222_0073).
(4) GDP <=> GTP. ATP + GDP <=> ADP + GTP (R00330, EC 2.7.4.6). Catalysed by nucleoside-diphosphate kinase: ndk.

Reaction sequence 4
(1) UMP <=> UDP. ATP + UMP <=> ADP + UDP (R00158, EC 2.7.4.22). Catalysed by uridylate kinase: pyrH (GBS222_1254).
(2) UDP <=> UTP. ATP + UDP <=> ADP + UTP (R00156, EC 2.7.4.6). Catalysed by nucleoside-diphosphate kinase: ndk.
(3) UTP => CTP. ATP + UTP + Ammonia <=> ADP + Orthophosphate + CTP (R00571, EC 6.3.4.2). Catalysed by CTP synthase: pyrG (GBS222_0258). Alternatively: ATP + UTP + L-Glutamine + H2O <=> ADP + Orthophosphate + CTP + L-Glutamate (R00573, EC 6.3.4.2). Catalysed by CTP synthase: pyrG.
(4) CTP <=> CDP. ATP + CDP <=> ADP + CTP (R00570, EC 2.7.4.6). Catalysed by nucleoside-diphosphate kinase: ndk.

Reaction sequence 5
(1) IMP => N6-(1,2-Dicarboxyethyl)-AMP. GTP + IMP + L-Aspartate <=> GDP + Orthophosphate + N6-(1,2-Dicarboxyethyl)-AMP (R01135, EC 6.3.4.4). Catalysed by adenylosuccinate synthase: purA (GBS222_1538).
(2) N6-(1,2-Dicarboxyethyl)-AMP => AMP. N6-(1,2-Dicarboxyethyl)-AMP <=> Fumarate + AMP (R01083, EC 4.3.2.2). Catalysed by adenylosuccinate lyase: purB (GBS222_0198).
(3) AMP <=> ADP. ATP + AMP <=> 2 ADP (R00127, EC 2.7.4.3). Catalysed by adenylate kinase: adk (GBS222_0230).
(4) ADP <=> ATP. ATP + NDP <=> ADP + Nucleoside triphosphate (R00331, EC 2.7.4.6). Catalysed by nucleoside-diphosphate kinase: ndk.

Further reactions
- Adenosine => Inosine. Adenosine + H2O <=> Inosine + Ammonia (R01560, EC 3.5.4.4). Catalysed by adenosine deaminase: add (GBS222_0514).
- Adenine <=> AMP. AMP + Diphosphate <=> Adenine + 5-Phospho-alpha-D-ribose 1-diphosphate (R00190, EC 2.4.2.7). Catalysed by adenine phosphoribosyltransferase: apt (GBS222_1034).
- Hypoxanthine => IMP. IMP + Diphosphate <=> Hypoxanthine + 5-Phospho-alpha-D-ribose 1-diphosphate (R01132, EC 2.4.2.8). Catalysed by hypoxanthine phosphoribosyltransferase: hpt (GBS222_0014).
- GMP => IMP. IMP + Ammonia + NADP+ <=> GMP + NADPH + H+ (R01134, EC 1.7.1.7). Catalysed by GMP reductase: guaC (GBS222_0910).
- Guanine => GMP. GMP + Diphosphate <=> Guanine + 5-Phospho-alpha-D-ribose 1-diphosphate (R01229, EC 2.4.2.22, 2.4.2.8). Catalysed by hypoxanthine phosphoribosyltransferase: hpt; xanthine phosphoribosyltransferase: xpt (GBS222_0909).
- dGMP <=> dGDP. ATP + dGMP <=> ADP + dGDP (R02090, EC 2.7.4.8). Catalysed by guanylate kinase: gmk.
- Uracil => UMP. UMP + Diphosphate <=> Uracil + 5-Phospho-alpha-D-ribose 1-diphosphate (R00966, EC 2.4.2.9). Catalysed by uracil phosphoribosyltransferase: upp (GBS222_1316); pyrimidine operon attenuation protein / uracil phosphoribosyltransferase: pyrR (GBS222_1117).
- Uridine => UMP. ATP + Uridine <=> ADP + UMP (R00964, EC 2.7.1.48). Catalysed by uridine kinase: udk (GBS222_0697).
- Uridine => UMP. GTP + Uridine <=> GDP + UMP (R00968, EC 2.7.1.48). Catalysed by uridine kinase: udk.
- Uridine <=> Uracil. Uridine + Orthophosphate <=> Uracil + alpha-D-Ribose 1-phosphate (R01876, EC 2.4.2.3). Catalysed by uridine phosphorylase: udp (GBS222_1678).
- Cytidine => CMP. ATP + Cytidine <=> ADP + CMP (R00513, EC 2.7.1.48). Catalysed by uridine kinase: udk.
- CMP <=> CDP. ATP + CMP <=> ADP + CDP (R00512, EC 2.7.4.25). Catalysed by CMP/dCMP kinase: cmk (GBS222_1138).
- Cytidine => CMP. GTP + Cytidine <=> GDP + CMP (R00517, EC 2.7.1.48). Catalysed by uridine kinase: udk.
- dCMP => dUMP. dCMP + H2O <=> dUMP + Ammonia (R01663, EC 3.5.4.12). Catalysed by dCMP deaminase: GBS222_1426.
- dUMP => dUDP. ATP + dUMP <=> ADP + dUDP (R02098, EC 2.7.4.9). Catalysed by dTMP kinase: tmk.
- Deoxyuridine => dUMP. ATP + Deoxyuridine <=> ADP + dUMP (R02099, EC 2.7.1.21). Catalysed by thymidine kinase: tdk (GBS222_0902).
- dCMP <=> dCDP. ATP + dCMP <=> ADP + dCDP (R01665, EC 2.7.4.25). Catalysed by CMP/dCMP kinase: cmk.
- Thymidine => dTMP. ATP + Thymidine <=> ADP + dTMP (R01567, EC 2.7.1.21). Catalysed by thymidine kinase: tdk.
- Xanthine => Xanthosine 5'-phosphate. Xanthosine 5'-phosphate + Diphosphate <=> Xanthine + 5-Phospho-alpha-D-ribose 1-diphosphate (R02142, EC 2.4.2.22, 2.4.2.8). Catalysed by hypoxanthine phosphoribosyltransferase: hpt; xanthine phosphoribosyltransferase: xpt.
- ATP => dATP. ATP + Formate <=> dATP + CO2 + H2O (R11634, EC 1.1.98.6). Catalysed by ribonucleoside-triphosphate reductase (formate): nrdD (GBS222_1692).
- GTP => dGTP. GTP + Formate <=> dGTP + CO2 + H2O (R11633, EC 1.1.98.6). Catalysed by ribonucleoside-triphosphate reductase (formate): nrdD.
- UTP => dUTP. UTP + Formate <=> dUTP + CO2 + H2O (R11635, EC 1.1.98.6). Catalysed by ribonucleoside-triphosphate reductase (formate): nrdD.
- CTP => dCTP. CTP + Formate <=> dCTP + CO2 + H2O (R11636, EC 1.1.98.6). Catalysed by ribonucleoside-triphosphate reductase (formate): nrdD.
- XTP => Xanthosine 5'-phosphate. XTP + H2O <=> Xanthosine 5'-phosphate + Diphosphate (R02720, EC 3.6.1.66). Catalysed by XTP/dITP diphosphohydrolase: rdgB (GBS222_1331).
- dIDP <=> dITP. ATP + dIDP <=> ADP + dITP (R03530, EC 2.7.4.6). Catalysed by nucleoside-diphosphate kinase: ndk.
- dITP => 2'-Deoxyinosine 5'-phosphate. dITP + H2O <=> 2'-Deoxyinosine 5'-phosphate + Diphosphate (R03531, EC 3.6.1.66). Catalysed by XTP/dITP diphosphohydrolase: rdgB.
- IDP <=> ITP. ATP + IDP <=> ADP + ITP (R00722, EC 2.7.4.6). Catalysed by nucleoside-diphosphate kinase: ndk.
- dAMP <=> dADP. ATP + dAMP <=> ADP + dADP (R01547, EC 2.7.4.3). Catalysed by adenylate kinase: adk.
- Deoxyadenosine => Deoxyinosine. Deoxyadenosine + H2O <=> Deoxyinosine + Ammonia (R02556, EC 3.5.4.4). Catalysed by adenosine deaminase: add.

Name of this pathway: Nucleotide metabolism - Streptococcus agalactiae 2-22 (serotype Ib)
KEGG pathway sagl01232
Class: Pathway map

Modules complete in this genome
- Adenine ribonucleotide biosynthesis, IMP => ADP,ATP (M00049)
- Guanine ribonucleotide biosynthesis, IMP => GDP,GTP (M00050)
- Pyrimidine ribonucleotide biosynthesis, UMP => UDP/UTP,CDP/CTP (M00052)
- Deoxyribonucleotide biosynthesis, ADP/GDP/CDP/UDP => dATP/dGTP/dCTP/dUTP (M00053)
- Pyrimidine deoxyribonucleotide biosynthesis, UDP => dTTP (M00938)
